One subsystem of Model Exported from COBRA Toolbox (gibbslab/GSMs), a genome-scale metabolic model of an organism or community that the file does not name: 25 reactions and 46 genes.
The model file names no subsystems; reactions are grouped by the subsystem or pathway that their identifiers have in BiGG, VMH, KEGG or MetaCyc, so a group may be only a fragment of its pathway.

1. 1,2-Benzenediol:oxygen oxidoreductase
   Oxygen + 2 L_Tyrosine <-> 2 3,4_Dihydroxy_L_phenylalanine  (cytosol)
   Genes: 102605738 and 102577727 and 102604380 and 102580718

2. 1,2-Benzenediol:oxygen oxidoreductase
   Oxygen + 2 3,4_Dihydroxy_L_phenylalanine -> 2 H2O + 2 Dopaquinone  (cytosol)
   Genes: 102605738 and 102577727 and 102604380 and 102580718

3. L-Tyrosine,L-dopa:oxygen oxidoreductase
   Oxygen + L_Tyrosine <-> H2O + Dopaquinone  (cytosol)
   Genes: 102605738 and 102577727 and 102604380 and 102580718

4. 3-Hydroxy-L-tyrosine carboxy-lyase
   3,4_Dihydroxy_L_phenylalanine -> CO2 + Dopamine  (cytosol)
   Genes: 102600956 and 102588273 and 102592302 and 102594238 and 102580311 and 102592946 and 102587268

5. 4-(2-Aminoethyl)-1,2-benzenediol:oxygen
   H2O + Oxygen + Dopamine -> NH3 + Hydrogen peroxide + 3,4_Dihydroxyphenylacetaldehyde  (cytosol)
   Genes: 102591556 and 102600413 and 102605322 and 102584319 and 102586593 and 102578904 and 102580758 and 102586410 and 102603512 and 102583802 and 102581835

6. 3,4-Dihydroxyphenylacetaldehyde:NAD+ oxidoreductase
   H2O + NAD+ + 3,4_Dihydroxyphenylacetaldehyde -> NADH + H+ + 3,4_Dihydroxyphenylacetate  (cytosol)

7. 3,4-Dihydroxyphenylacetaldehyde:NADP+ oxidoreductase
   H2O + NADP+ + 3,4_Dihydroxyphenylacetaldehyde <-> H+ + NADPH + 3,4_Dihydroxyphenylacetate  (cytosol)

8. 3,4-Dihydroxy-L-phenylalanine:oxygen 4,5-oxidoreductase
   Oxygen + 3,4_Dihydroxy_L_phenylalanine <-> 4,5_seco_Dopa  (cytosol)
   Genes: 102603836 and 102602046

9. L-Tyrosine carboxy-lyase
   L_Tyrosine -> CO2 + Tyramine  (cytosol)
   Genes: 102600956 and 102588273 and 102592302 and 102594238 and 102580311 and 102592946 and 102587268

10. Tyramine:oxygen oxidoreductase(deaminating)(flavin-containing)
   H2O + Oxygen + Tyramine -> NH3 + Hydrogen peroxide + 4_Hydroxyphenylacetaldehyde  (cytosol)
   Genes: 102591556 and 102600413 and 102605322 and 102584319 and 102586593 and 102578904 and 102580758 and 102586410 and 102603512 and 102583802 and 102581835

11. 4-Hydroxyphenylacetaldehyde:NAD+ oxidoreductase
   H2O + NAD+ + 4_Hydroxyphenylacetaldehyde -> NADH + H+ + 4_Hydroxyphenylacetate  (cytosol)

12. 4-Hydroxyphenylacetaldehyde:NADP+ oxidoreductase
   H2O + NADP+ + 4_Hydroxyphenylacetaldehyde <-> H+ + NADPH + 4_Hydroxyphenylacetate  (cytosol)

13. 3,4-Dihydroxyphenylethyleneglycol:NAD+ oxidoreductase
   NAD+ + 3,4_Dihydroxyphenylethyleneglycol <-> NADH + H+ + 3,4_Dihydroxymandelaldehyde  (cytosol)
   Genes: (102599478 and 102585018) or (102583926 and 102584141 and 102589498 and 102581826 and 102583366 and 102577476 and 102583816 and 102591308) or (102577519 and 102597889 and 107060714)

14. 3,4-Dihydroxymandelaldehyde:NAD+ oxidoreductase
   H2O + NAD+ + 3,4_Dihydroxymandelaldehyde -> NADH + H+ + 3,4_Dihydroxymandelate  (cytosol)

15. 3,4-Dihydroxymandelaldehyde:NADP+ oxidoreductase
   H2O + NADP+ + 3,4_Dihydroxymandelaldehyde <-> H+ + NADPH + 3,4_Dihydroxymandelate  (cytosol)

16. 3-Methoxy-4-hydroxyphenylacetaldehyde:NAD+ oxidoreductase
   H2O + NAD+ + 3_Methoxy_4_hydroxyphenylacetaldehyde <-> NADH + H+ + Homovanillate  (cytosol)

17. 3-Methoxy-4-hydroxyphenylacetaldehyde:NADP+ oxidoreductase
   H2O + NADP+ + 3_Methoxy_4_hydroxyphenylacetaldehyde <-> H+ + NADPH + Homovanillate  (cytosol)

18. 3-Methoxy-4-hydroxyphenylglycolaldehyde:NAD+ oxidoreductase
   H2O + NAD+ + 3_Methoxy_4_hydroxyphenylglycolaldehyde -> NADH + H+ + 3_Methoxy_4_hydroxymandelate  (cytosol)

19. 3-Methoxy-4-hydroxyphenylglycolaldehyde:NADP+ oxidoreductase
   H2O + NADP+ + 3_Methoxy_4_hydroxyphenylglycolaldehyde <-> H+ + NADPH + 3_Methoxy_4_hydroxymandelate  (cytosol)

20. 3-Fumarylpyruvate acylhydrolase
   H2O + 3_Fumarylpyruvate -> Pyruvate + Fumarate  (cytosol)
   Genes: 102590064

21. 4-Fumarylacetoacetate fumarylhydrola
   Fumarate + Acetoacetate <-> H2O + 4_Fumarylacetoacetate  (cytosol)
   Genes: 102598851 and 102600793

22. 4-Maleylacetoacetate cis-trans-isomerase
   4_Maleylacetoacetate <-> 4_Fumarylacetoacetate  (cytosol)
   Genes: 102593841 and 102578149

23. Homogentisate:oxygen 1,2-oxidoreductase (decyclizing)
   Oxygen + Homogentisate <-> 4_Maleylacetoacetate  (cytosol)
   Genes: 102579798

24. 3-(4-Hydroxyphenyl)pyruvate keto-enol-isomerase
   3_(4_Hydroxyphenyl)pyruvate <-> 2_Hydroxy_3_(4_hydroxyphenyl)propenoate  (cytosol)
   Genes: 102602878 and 102582498

25. 4-Hydroxyphenyllactate:NAD+ oxidoreductase
   NAD+ + 3_(3,4_Dihydroxyphenyl)lactate <-> NADH + H+ + 3_(3,4_Dihydroxyphenyl)pyruvate  (cytosol)
   Genes: 102590277

Subsystem: Tyrosine metabolism